De Novo Triacylglycerol Biosynthesis TG(18:0/22:2(13Z,16Z)/18:3(9Z,12Z,15Z)) (SMP0152424)

Organism: Bos taurus
Category: Metabolite Pathway / Metabolic
Propagated by homology from SMP0018665

Summary
A triglyceride (TG, triacylglycerol, TAG, or triacylglyceride) is an ester derived from glycerol and three fatty acids. Triglycerides are the main constituents of body fat in humans and other animals, as well as vegetable fat. They are also present in the blood to enable the bidirectional transference of adipose fat and blood glucose from the liver, and are a major component of human skin oils. (Wikipedia) De novo biosynthesis of triglycerides is also known as the phosphatidic acid pathway, and it is mainly associated with the liver and adipose tissue. All membrane-localized enzymes are coloured dark green in the image. First, dihydroxyacetone phosphate (or glycerone phosphate) from glycolysis is used by the cytosolic enzyme glycerol-3-phosphate dehydrogenase [NAD(+)] to synthesize sn-glycerol 3-phosphate. Second, the mitochondrial outer membrane enzyme glycerol-3-phosphate acyltransferase esterifies an acyl-group to the sn-1 position of sn-glycerol 3-phosphate to form 1-acyl-sn-glycerol 3-phosphate (lysophosphatidic acid or LPA). The next three steps are localized to the endoplasmic reticulum membrane. The enzyme 1-acyl-sn-glycerol-3-phosphate acyltransferase converts LPA into phosphatidic acid (1,2-diacyl-sn-glycerol 3-phosphate) by esterifying an acyl-group to the sn-2 position of the glycerol backbone. Next, magnesium-dependent phosphatidate phosphatase catalyzes the conversion of phosphatidic acid into diacylglycerol. Last, the enzyme diacylglycerol O-acyltransferase synthesizes triacylglycerol from diacylglycerol and a fatty acyl-CoA.

Reactions among these elements
1. Dihydroxyacetone phosphate + NADH => Glycerol 3-phosphate + NAD; enzyme: Glycerol-3-phosphate dehydrogenase [NAD(+)], cytoplasmic (GPD1)
2. Stearoyl-CoA + Glycerol 3-phosphate => Coenzyme A + LysoPA(18:0/0:0); enzyme: Glycerol-3-phosphate acyltransferase (GNPAT), glycerol-3-phosphate acyltransferase
3. LysoPA(18:0/0:0) + Docosadienoyl-CoA => Coenzyme A + PA(18:0/22:2(13Z,16Z)); enzyme: 1-Acyl-sn-glycerol-3-phosphate acyltransferase (AGPAT1)
4. PA(18:0/22:2(13Z,16Z)) + Water => DG(18:0/22:2(13Z,16Z)/0:0) + Phosphate; enzyme: Phosphatidate phosphatase
5. DG(18:0/22:2(13Z,16Z)/0:0) + α-Linolenoyl-CoA => TG(18:0/22:2(13Z,16Z)/18:3(9Z,12Z,15Z)) + Coenzyme A; enzyme: Diacylglycerol O-acyltransferase

Proteins
Glycerol-3-phosphate dehydrogenase [NAD(+)], cytoplasmic (GPD1, Q5EA88)

Metabolites
Coenzyme A; DG(18:0/22:2(13Z,16Z)/0:0); Dihydroxyacetone phosphate; Docosadienoyl-CoA; Glycerol 3-phosphate; Hydrogen Ion; LysoPA(18:0/0:0); NAD; NADH; PA(18:0/22:2(13Z,16Z)); Phosphate; Stearoyl-CoA; TG(18:0/22:2(13Z,16Z)/18:3(9Z,12Z,15Z)); Water; α-Linolenoyl-CoA

References
PMID 16305752, PMID 16276094, PMID 11860120, PMID 19393038, PMID 11827942, PMID 12077321